One subsystem of Path2Models BMID000000142099, a genome-scale metabolic model of Ignavibacterium album (strain DSM 19864 / JCM 16511 / NBRC 101810 / Mat9-16): 2 reactions and 4 genes.
The model assigns no subsystems; reactions are grouped by the KEGG pathway of their KEGG reaction, so a group may be only a fragment of its pathway. Arrows are two-way because the pipeline did not curate directions.

reaction | equation | compartment | EC | gene rule | PMID
butanoyl-CoA:acetyl-CoA C-butanoyltransferase | CoA + 3-oxohexanoyl-CoA <-> acetyl-CoA(4-) + butanoyl-CoA | intracellular | 2.3.1.155, 2.3.1.16, 2.3.1.9 | IALB_1572 | -
Palmitoyl-CoA hydrolase | H2O + palmitoyl-CoA <-> H(+) + palmitate + CoA | intracellular | 3.1.2.2, 3.1.2.22 | IALB_1068 or IALB_2697 or IALB_3140 | -

Genes: IALB_1572, IALB_1068, IALB_2697, IALB_3140

Subsystem: Fatty acid elongation